Cardiolipin Biosynthesis CL(20:3(11Z,14Z,17Z)/14:0/16:0/14:0) (SMP0671818)

Organism: Rattus norvegicus
Category: Metabolite Pathway / Metabolic
Propagated by homology from SMP0228999

Summary:
Cardiolipin (CL) is an important component of the inner mitochondrial membrane where it constitutes about 20% of the total lipid composition. It is essential for the optimal function of numerous enzymes that are involved in mitochondrial energy metabolism (Wikipedia). Cardiolipin biosynthesis occurs mainly in the mitochondria, but there also exists an alternative synthesis route for CDP-diacylglycerol that takes place in the endoplasmic reticulum. This second route may supplement this pathway. All membrane-localized enzymes are coloured dark green in the image. First, dihydroxyacetone phosphate (or glycerone phosphate) from glycolysis is used by the cytosolic enzyme glycerol-3-phosphate dehydrogenase [NAD(+)] to synthesize sn-glycerol 3-phosphate. Second, the mitochondrial outer membrane enzyme glycerol-3-phosphate acyltransferase esterifies an acyl-group to the sn-1 position of sn-glycerol 3-phosphate to form 1-acyl-sn-glycerol 3-phosphate (lysophosphatidic acid or LPA). Third, the enzyme 1-acyl-sn-glycerol-3-phosphate acyltransferase converts LPA into phosphatidic acid (PA or 1,2-diacyl-sn-glycerol 3-phosphate) by esterifying an acyl-group to the sn-2 position of the glycerol backbone. PA is then transferred to the inner mitochondrial membrane to continue cardiolipin synthesis. Fourth, magnesium-dependent phosphatidate cytidylyltransferase catalyzes the conversion of PA into CDP-diacylglycerol. Fifth, CDP-diacylglycerol--glycerol-3-phosphate 3-phosphatidyltransferase synthesizes phosphatidylglycerophosphate (PGP). Sixth, phosphatidylglycerophosphatase and protein-tyrosine phosphatase dephosphorylates PGP to form phosphatidylglycerol (PG). Last, cardiolipin synthase catalyzes the synthesis of cardiolipin by transferring a phosphatidyl group from a second CDP-diacylglycerol to PG. It requires a divalent metal cation cofactor.

References:
PMID 15057822, PMID 22673903, PMID 15489334, PMID 15632090